FNEF8-bin_25_2_model_KBase_model (celawson87/reverseEcology): Ubiquinone and other terpenoid-quinone biosynthesis
Organism: an organism or community that the file does not name
10 reactions and 14 genes.
The model file names no subsystems; reactions are grouped by the subsystem or pathway that their identifiers have in BiGG, VMH, KEGG or MetaCyc, so a group may be only a fragment of its pathway.

1. rxn03397_c0, EC 2.1.1.201
   S-Adenosyl-L-methionine + 2-Octaprenyl-6-methoxy-1,4-benzoquinone -> S-Adenosyl-homocysteine + H+ + 2-Octaprenyl-3-methyl-6-methoxy-1,4-benzoquinone  (cytosol_0)
   Genes: FNEF8-bin_25_2.CDS.5924

2. L-Tyrosine:2-oxoglutarate aminotransferase, EC 2.6.1.1, 2.6.1.5, 2.6.1.57
   2-Oxoglutarate + L-Tyrosine <-> L-Glutamate + p-hydroxyphenylpyruvate  (cytosol_0)
   Genes: ((FNEF8-bin_25_2.CDS.5971 or FNEF8-bin_25_2.CDS.9074 or FNEF8-bin_25_2.CDS.7296)) or ((FNEF8-bin_25_2.CDS.9074)) or ((FNEF8-bin_25_2.CDS.5511 or FNEF8-bin_25_2.CDS.6262))

3. 4 Hydroxyphenylpyruvate oxygen oxidoreductase hydroxylating decarboxylating, EC 1.13.11.27
   O2 + p-hydroxyphenylpyruvate <-> CO2 + Homogentisate  (cytosol_0)
   Genes: ((FNEF8-bin_25_2.CDS.5301)) or ((FNEF8-bin_25_2.CDS.5301))

4. rxn04674, EC 2.1.1.163
   S-Adenosyl-L-methionine + Demethylphylloquinone -> S-Adenosyl-homocysteine + H+ + Vitamin K1  (cytosol_0)
   Genes: FNEF8-bin_25_2.CDS.5924

5. Chorismate hydroxymutase, EC 5.4.4.2, 5.4.99.6
   Chorismate <-> Isochorismate  (cytosol_0)
   Genes: ((FNEF8-bin_25_2.CDS.8098)) or ((FNEF8-bin_25_2.CDS.8098))

6. 2 succinyl 5 enolpyruvyl 6 hydroxy 3 cyclohexene 1 carboxylate synthase, EC 2.2.1.9
   2-Oxoglutarate + H+ + Isochorismate -> CO2 + 2-Succinyl-5-enolpyruvyl-6-hydroxy-3-cyclohexene-1-carboxylate  (cytosol_0)
   Genes: FNEF8-bin_25_2.CDS.8099

7. 2-succinyl-6-hydroxy-2,4-cyclohexadiene-1-carboxylate synthase, EC 4.2.99.20
   2-Succinyl-5-enolpyruvyl-6-hydroxy-3-cyclohexene-1-carboxylate -> Pyruvate + SHCHC  (cytosol_0)
   Genes: FNEF8-bin_25_2.CDS.7523

8. 1R 6R 6 hydroxy 2 succinylcyclohexa 2 4 diene 1 carboxylate hydrolyase 2 succinylbenzoate forming, EC 4.2.1.113
   SHCHC -> H2O + Succinylbenzoate  (cytosol_0)
   Genes: FNEF8-bin_25_2.CDS.8111

9. O-Succinylbenzoate:CoA ligase (AMP-forming), EC 6.2.1.26
   ATP + CoA + Succinylbenzoate -> PPi + AMP + H+ + Succinylbenzoyl-CoA  (cytosol_0)
   Genes: FNEF8-bin_25_2.CDS.8102

10. 4 2 carboxyphenyl 4 oxobutanoyl CoA dehydratase cyclizing, EC 4.1.3.36
   H+ + Succinylbenzoyl-CoA -> H2O + 1,4-Dihydroxy-2-naphthoyl-CoA  (cytosol_0)
   Genes: ((FNEF8-bin_25_2.CDS.8100)) or ((FNEF8-bin_25_2.CDS.7918))

Genes: FNEF8-bin_25_2.CDS.5924, FNEF8-bin_25_2.CDS.7523, FNEF8-bin_25_2.CDS.5971, FNEF8-bin_25_2.CDS.9074, FNEF8-bin_25_2.CDS.7296, FNEF8-bin_25_2.CDS.5511, FNEF8-bin_25_2.CDS.6262, FNEF8-bin_25_2.CDS.5301, FNEF8-bin_25_2.CDS.8099, FNEF8-bin_25_2.CDS.8100, FNEF8-bin_25_2.CDS.7918, FNEF8-bin_25_2.CDS.8102, FNEF8-bin_25_2.CDS.8098, FNEF8-bin_25_2.CDS.8111